EMBL GEMs Polyangium brachysporum DSM 7029: Vitamins and Cofactor Biosynthesis
Organism: Polyangium brachysporum DSM 7029
3 reactions and 3 genes.
The model file names no subsystems; reactions are grouped by the subsystem or pathway that their identifiers have in BiGG, VMH, KEGG or MetaCyc, so a group may be only a fragment of its pathway.

- CoA + H2O -> 2 H+ + Pantetheine 4'-phosphate + Adenosine 3',5'-bisphosphate in the cytosol. Acyl Carrier Protein Synthase (EC 3.6.1.-), encoded by WP_047195812.1.
- 2-C-methyl-D-erythritol 2,4-cyclodiphosphate + H+ + Ferredoxin (reduced form 4:2) -> 1-hydroxy-2-methyl-2-(E)-butenyl 4-diphosphate + H2O + Ferredoxin (oxidized form 4:2) in the cytosol. 2C-methyl-D-erythritol 2,4 cyclodiphosphate dehydratase, encoded by WP_047197680.1.
- D-4'-Phosphopantothenate + CTP + L-Cysteine -> N-((R)-4-Phosphopantothenoyl)-L-cysteine + CDP + H+ + Phosphate in the cytosol. Phosphopantothenate-cysteine ligase (EC 6.3.2.5), encoded by WP_047194243.1.

Genes: WP_047195812.1, WP_047197680.1, WP_047194243.1